SRR9222088.asm1 (Gibbons-Lab/2021_microbiome_course_data): Pyrimidine catabolism
Organism: an organism or community that the file does not name
5 reactions and 4 genes.
The model file names no subsystems; reactions are grouped by the subsystem or pathway that their identifiers have in BiGG, VMH, KEGG or MetaCyc, so a group may be only a fragment of its pathway.

reaction | equation | compartment | EC | gene rule | PMID
Dihydropyrimidinase (5,6-dihydrouracil) | 5,6-dihydrouracil + H2O => N-Carbamoyl-beta-alanine + H+ | cytosol | 3.5.2.2 | k141_17_8 | -
B-ureidopropionase | N-Carbamoyl-beta-alanine + H2O + 2 H+ => Beta-Alanine + CO2 + Ammonium | cytosol | 3.5.1.6 | k141_31_2 | -
Dihydropyrimidinase (dihydrothymine) | 5,6-Dihydrothymine + H2O => 3-Ureidoisobutyrate + H+ | cytosol | 3.5.2.2 | k141_17_8 | -
Dihydrouracil dehydrogenase (NADP) | 5,6-dihydrouracil + NADP+ <=> H+ + NADPH + Uracil | cytosol | 1.3.1.2 | k141_102_19 or k141_257_13 | -
Dihydrothymin dehydrogenase (NADP) | 5,6-Dihydrothymine + NADP+ <=> H+ + NADPH + Thymine | cytosol | 1.3.1.2 | k141_257_13 | -

Genes: k141_17_8, k141_102_19, k141_257_13, k141_31_2